Methionine Metabolism in Succiniclasticum ruminis DSM 9236
Subsystem of EMBL GEMs Succiniclasticum ruminis DSM 9236, a genome-scale metabolic model of Succiniclasticum ruminis DSM 9236. It holds 10 reactions and 6 genes.
The model file names no subsystems; reactions are grouped by the subsystem or pathway that their identifiers have in BiGG, VMH, KEGG or MetaCyc, so a group may be only a fragment of its pathway.

- Acetyl-CoA + L-Homoserine <=> Coenzyme A + O Acetyl L homoserine in the cytosol. Homoserine O trans acetylase (EC 2.3.1.31), encoded by WP_093912907.1 or WP_093912908.1.
- Hydrogen sulfide + O Acetyl L homoserine => Acetate + H+ + L-Homocysteine in the cytosol. O acetylhomoserine  thiol  lyase (EC 2.5.1.49), encoded by WP_093912908.1.
- S-Adenosyl-L-homocysteine + H2O <=> Adenosine + L-Homocysteine in the cytosol. Adenosylhomocysteinase (EC 3.3.1.1), encoded by WP_093912773.1.
- 5-Methyltetrahydrofolate + L-Homocysteine => H+ + L-Methionine + 5,6,7,8-Tetrahydrofolate in the cytosol. Methionine synthase (EC 2.1.1.13), encoded by WP_093913478.1.
- ATP + H2O + L-Methionine => S-Adenosyl-L-methionine + Phosphate + Diphosphate in the cytosol. Methionine adenosyltransferase (EC 2.5.1.6), encoded by WP_093913858.1.
- S-Adenosyl-L-methionine + Cytosine <=> S-Adenosyl-L-homocysteine + H+ + 5-Methylcytosine in the cytosol. Cytosine 5 methyltransferase (EC 2.1.1.37), encoded by WP_093913723.1.
- L-Homoserine + Succinyl-CoA => Coenzyme A + O-Succinyl-L-homoserine in the cytosol. Homoserine O-succinyltransferase (EC 2.3.1.46), encoded by WP_093912907.1.
- L-Cysteine + O-Succinyl-L-homoserine => L-Cystathionine + H+ + Succinate in the cytosol. O-succinylhomoserine lyase (L-cysteine) (EC 2.5.1.48), encoded by WP_093912908.1.
- L-Cystathionine + H2O => L-Homocysteine + Ammonium + Pyruvate in the cytosol. Cystathionine b-lyase (EC 4.4.1.8), no gene assigned.
- Hydrogen sulfide + O-Succinyl-L-homoserine => H+ + L-Homocysteine + Succinate in the cytosol. O-succinylhomoserine lyase (H2S) (EC 2.5.1.48), encoded by WP_093912908.1.

Genes: WP_093912773.1, WP_093912908.1, WP_093913723.1, WP_093912907.1, WP_093913858.1, WP_093913478.1